A KEGG organism pathway
Organism: Rhinolophus ferrumequinum (greater horseshoe bat) (Eukaryotes > Animals > Mammals > Chiroptera)
Derived from the reference map by orthology, which does not show that the pathway is active here.

Reaction sequence 1
1. Oxaloacetate + Acetyl-CoA => Citrate. Citrate + CoA <=> Acetyl-CoA + H2O + Oxaloacetate (R00351, EC 2.3.3.1). Catalysed by citrate synthase: CS (117028502).
2. Citrate => Isocitrate. Citrate <=> cis-Aconitate + H2O (R01325, EC 4.2.1.3). Catalysed by aconitate hydratase: ACO2 (117029187), ACO1 (117031713). Then: Isocitrate <=> cis-Aconitate + H2O (R01900, EC 4.2.1.3). Catalysed by aconitate hydratase: ACO2, ACO1. Alternatively: Citrate <=> Isocitrate (R01324, EC 4.2.1.3). Catalysed by aconitate hydratase: ACO2, ACO1.
3. Isocitrate => 2-Oxoglutarate. Isocitrate + NADP+ <=> Oxalosuccinate + NADPH + H+ (R01899, EC 1.1.1.42). Catalysed by isocitrate dehydrogenase: IDH2 (117018954), IDH1 (117025803). Then: Oxalosuccinate <=> 2-Oxoglutarate + CO2 (R00268, EC 1.1.1.42). Catalysed by isocitrate dehydrogenase: IDH2, IDH1. Alternatively: Isocitrate + NADP+ <=> 2-Oxoglutarate + CO2 + NADPH + H+ (R00267, EC 1.1.1.42). Catalysed by isocitrate dehydrogenase: IDH2, IDH1. Alternatively: Isocitrate + NAD+ <=> 2-Oxoglutarate + CO2 + NADH + H+ (R00709, EC 1.1.1.41). Catalysed by isocitrate dehydrogenase (NAD+): IDH3B (117015923), IDH3A (117018802), IDH3G (117023137), 117030332.

Further reactions
- 3-Methyl-2-oxobutanoic acid <=> L-Valine. L-Valine + 2-Oxoglutarate <=> 3-Methyl-2-oxobutanoic acid + L-Glutamate (R01214, EC 2.6.1.42). Catalysed by branched-chain amino acid aminotransferase: BCAT1 (117028777), BCAT2 (117034892).
- (S)-3-Methyl-2-oxopentanoic acid <=> L-Isoleucine. L-Isoleucine + 2-Oxoglutarate <=> (S)-3-Methyl-2-oxopentanoic acid + L-Glutamate (R02199, EC 2.6.1.42). Catalysed by branched-chain amino acid aminotransferase: BCAT1, BCAT2.
- L-Glutamate => N-Acetyl-L-glutamate. Acetyl-CoA + L-Glutamate <=> CoA + N-Acetyl-L-glutamate (R00259, EC 2.3.1.1). Catalysed by N-acetylglutamate synthase: NAGS (117013646).
- N-Acetylornithine => L-Ornithine. N-Acetylornithine + H2O <=> Acetate + L-Ornithine (R00669, EC 3.5.1.14). Catalysed by aminoacylase: ACY1 (117036570).
- 2-Oxoglutarate <=> L-Glutamate. L-Alanine + 2-Oxoglutarate <=> Pyruvate + L-Glutamate (R00258, EC 2.6.1.2). Catalysed by alanine transaminase: GPT (117033869), GPT2 (117034808).
- Links 2-Oxoglutarate + L-Phenylalanine and L-Glutamate + Phenylpyruvate. L-Phenylalanine + 2-Oxoglutarate <=> Phenylpyruvate + L-Glutamate (R00694, EC 2.6.1.1). Catalysed by aspartate aminotransferase, cytoplasmic: GOT1 (117036320); aspartate aminotransferase, mitochondrial: GOT2 (117035028).
- Links 2-Oxoglutarate + L-Tyrosine and L-Glutamate + 3-(4-Hydroxyphenyl)pyruvate. L-Tyrosine + 2-Oxoglutarate <=> 3-(4-Hydroxyphenyl)pyruvate + L-Glutamate (R00734, EC 2.6.1.1). Catalysed by aspartate aminotransferase, cytoplasmic: GOT1; aspartate aminotransferase, mitochondrial: GOT2.
- 2-Oxoglutarate => Succinyl-CoA. 2-Oxoglutarate + CoA + NAD+ <=> Succinyl-CoA + CO2 + NADH + H+ (R08549, EC 1.2.1.105). Catalysed by 2-oxoglutarate dehydrogenase E1 component: OGDH (117012136), OGDHL (117035887); dihydrolipoyl dehydrogenase: DLD (117012167); 2-oxoglutarate dehydrogenase E2 component (dihydrolipoamide succinyltransferase): DLST (117023479).
- 2-Oxoadipate => Glutaryl-CoA. 2-Oxoadipate + CoA + NAD+ <=> Glutaryl-CoA + CO2 + NADH + H+ (R01933, EC 1.2.1.-). Catalysed by dihydrolipoyl dehydrogenase: DLD; 2-oxoglutarate dehydrogenase E2 component (dihydrolipoamide succinyltransferase): DLST; 2-oxoadipate dehydrogenase E1 component: DHTKD1 (117019163).
- 2-Oxoadipate <=> L-2-Aminoadipate. L-2-Aminoadipate + 2-Oxoglutarate <=> 2-Oxoadipate + L-Glutamate (R01939, EC 2.6.1.39). Catalysed by kynurenine/2-aminoadipate aminotransferase: AADAT (117038537).
- Pyruvate => Acetyl-CoA. Pyruvate + CoA + NAD+ <=> Acetyl-CoA + CO2 + NADH + H+ (R00209, EC 1.2.1.104). Catalysed by pyruvate dehydrogenase E1 component subunit alpha: PDHA2 (117022395), PDHA1 (117022786); pyruvate dehydrogenase E1 component subunit beta: PDHB (117036892); dihydrolipoyl dehydrogenase: DLD; pyruvate dehydrogenase E2 component (dihydrolipoyllysine-residue acetyltransferase): DLAT (117031291).
- 3-Methyl-2-oxobutanoic acid => 2-Methylpropanoyl-CoA. 3-Methyl-2-oxobutanoic acid + CoA + NAD+ <=> 2-Methylpropanoyl-CoA + CO2 + NADH + H+ (R01210, EC 1.2.1.25). Catalysed by 2-oxoisovalerate dehydrogenase E1 component subunit alpha: BCKDHA (117035085); 2-oxoisovalerate dehydrogenase E1 component subunit beta: BCKDHB (117020824); dihydrolipoyl dehydrogenase: DLD; 2-oxoisovalerate dehydrogenase E2 component (dihydrolipoyl transacylase): DBT (117015272).
- 2-Oxobutanoate <=> (S)-2-Aminobutanoate. (S)-2-Aminobutanoate + 2-Oxoglutarate <=> 2-Oxobutanoate + L-Glutamate (R10991, EC 2.6.1.42). Catalysed by branched-chain amino acid aminotransferase: BCAT1, BCAT2.
- 2-Oxobutanoate <=> (S)-2-Aminobutanoate. L-Alanine + 2-Oxobutanoate <=> Pyruvate + (S)-2-Aminobutanoate (R10992, EC 2.6.1.44). Catalysed by alanine-glyoxylate transaminase / (R)-3-amino-2-methylpropionate-pyruvate transaminase: AGXT2 (117025204).
- (S)-3-Methyl-2-oxopentanoic acid => (S)-2-Methylbutanoyl-CoA. (S)-3-Methyl-2-oxopentanoic acid + CoA + NAD+ <=> (S)-2-Methylbutanoyl-CoA + CO2 + NADH + H+ (R03171, EC 1.2.1.25). Catalysed by 2-oxoisovalerate dehydrogenase E1 component subunit alpha: BCKDHA; 2-oxoisovalerate dehydrogenase E1 component subunit beta: BCKDHB; dihydrolipoyl dehydrogenase: DLD; 2-oxoisovalerate dehydrogenase E2 component (dihydrolipoyl transacylase): DBT.
- Oxaloacetate <=> L-Aspartate. L-Aspartate + 2-Oxoglutarate <=> Oxaloacetate + L-Glutamate (R00355, EC 2.6.1.1). Catalysed by aspartate aminotransferase, cytoplasmic: GOT1; aspartate aminotransferase, mitochondrial: GOT2.
- 4-Methyl-2-oxopentanoate <=> L-Leucine. L-Leucine + 2-Oxoglutarate <=> 4-Methyl-2-oxopentanoate + L-Glutamate (R01090, EC 2.6.1.42). Catalysed by branched-chain amino acid aminotransferase: BCAT1, BCAT2.
- 4-Methyl-2-oxopentanoate => 3-Methylbutanoyl-CoA. 4-Methyl-2-oxopentanoate + CoA + NAD+ <=> 3-Methylbutanoyl-CoA + CO2 + NADH + H+ (R01651, EC 1.2.1.25). Catalysed by 2-oxoisovalerate dehydrogenase E1 component subunit alpha: BCKDHA; 2-oxoisovalerate dehydrogenase E1 component subunit beta: BCKDHB; dihydrolipoyl dehydrogenase: DLD; 2-oxoisovalerate dehydrogenase E2 component (dihydrolipoyl transacylase): DBT.
- L-Alanine <=> Pyruvate. L-Alanine + Glyoxylate <=> Pyruvate + Glycine (R00369, EC 2.6.1.44). Catalysed by alanine-glyoxylate transaminase / (R)-3-amino-2-methylpropionate-pyruvate transaminase: AGXT2; alanine-glyoxylate transaminase / serine-glyoxylate transaminase / serine-pyruvate transaminase: AGXT (117026270).
- Links 2-Oxo-5-methylthiopentanoic acid and Homomethionine. 2-Oxo-5-methylthiopentanoic acid + L-Amino acid <=> Homomethionine + 2-Oxo acid (R08622, EC 2.6.1.-). Catalysed by branched-chain amino acid aminotransferase: BCAT1, BCAT2.
- Links 2-Oxo-6-methylthiohexanoic acid and Dihomomethionine. 2-Oxo-6-methylthiohexanoic acid + L-Amino acid <=> Dihomomethionine + 2-Oxo acid (R08626, EC 2.6.1.-). Catalysed by branched-chain amino acid aminotransferase: BCAT1, BCAT2.

Name of this pathway: 2-Oxocarboxylic acid metabolism - Rhinolophus ferrumequinum (greater horseshoe bat)
KEGG pathway rfq01210
Class: Pathway map

2-Oxocarboxylic acids, also called 2-oxo acids and alpha-keto acids, are the most elementary set of metabolites that includes pyruvate (2-oxopropanoate), 2-oxobutanoate, oxaloacetate (2-oxosuccinate) and 2-oxoglutarate. This diagram illustrates the architecture of chain extension and modification reaction modules for 2-oxocarboxylic acids. The chain extension module RM001 is a tricarboxylic pathway where acetyl-CoA derived carbon is used to extend the chain length by one. The chain modification modules RM002 (including RM032) and RM033, together with a reductive amination step (RC00006 or RC00036), generate basic and branched-chain amino acids, respectively. The modification module RM030 is used in the biosynthesis of glucosinolates, a class of plant secondary metabolites, for conversion to oxime followed by addition of thio-glucose moiety. Furthermore, the chain extension from 2-oxoadipate to 2-oxosuberate is followed by coenzyme B biosynthesis in methonogenic archaea.

Modules complete in this genome
- Lysine degradation, lysine => saccharopine => acetoacetyl-CoA (M00032)
- Citrate cycle, first carbon oxidation, oxaloacetate => 2-oxoglutarate (M00010)
- Citrate cycle, second carbon oxidation, 2-oxoglutarate => oxaloacetate (M00011)
- Pyruvate oxidation, pyruvate => acetyl-CoA (M00307)
